preQ0 biosynthesis in Acutalibacter muris
Subsystem of KB18 (AGStecher/OMM12-Resource), a genome-scale metabolic model of Acutalibacter muris. It holds 5 reactions and 1 gene.

1. GTP 7,8-8,9-dihydrolase, EC 3.5.4.16
   H2O + GTP => 2 H+ + Formate + 7,8-Dihydroneopterin 3'-triphosphate  (cytosol)
   Genes: QQR31722_1
   KEGG R00424; MetaNetX MNXR100453

2. formamidopyrimidine nucleoside triphosphate amidohydrolase, EC 3.5.4.16
   H2O + Formamidopyrimidine nucleoside triphosphate <=> H+ + Formate + 2,5-Diaminopyrimidine nucleoside triphosphate  (cytosol)
   Genes: QQR31722_1
   MetaNetX MNXR105382

3. 2,5-Diaminopyrimidine nucleoside triphosphate mutase, EC 3.5.4.16
   2,5-Diaminopyrimidine nucleoside triphosphate <=> 2,5-Diamino-6-(5'-triphosphoryl-3',4'-trihydroxy-2'-oxopentyl)- amino-4-oxopyrimidine  (cytosol)
   Genes: QQR31722_1
   KEGG R05048; MetaNetX MNXR105383

4. 2-Amino-4-hydroxy-6-(erythro-1,2,3-trihydroxypropyl) dihydropteridine triphosphate hydrolase, EC 3.5.4.16
   2,5-Diamino-6-(5'-triphosphoryl-3',4'-trihydroxy-2'-oxopentyl)- amino-4-oxopyrimidine => H2O + 7,8-Dihydroneopterin 3'-triphosphate  (cytosol)
   Genes: QQR31722_1
   KEGG R04639; MetaNetX MNXR105370

5. GTP 8,9-hydrolase, EC 3.5.4.16
   H2O + GTP => H+ + Formamidopyrimidine nucleoside triphosphate  (cytosol)
   Genes: QQR31722_1
   MetaNetX MNXR105308